One subsystem of AGORA2 Enterococcus faecalis TX0855, a genome-scale metabolic model of Enterococcus faecalis TX0855, version 2.01: 3 reactions and 2 genes.

reaction | equation | compartment | EC | gene rule | PMID
4-oxalocrotonate tautomerase | 2-Hydroxymuconate <=> 4-Oxalocrotonate | cytosol | 5.3.2.6 | HMPREF9514_RS07665 | -
4-Oxalocrotonate decarboxylase | H2O + H+ + 4-Oxalocrotonate <=> 4-Hydroxy-2-oxopentanoate + CO2 | cytosol | - | WP_002355939.1 | -
4-hydroxy-3-polyprenylbenzoate carboxy-lyase | 2-Polyprenylphenol + CO2 <=> 4-Hydroxy-3-polyprenylbenzoate + H+ | cytosol | - | WP_002355939.1 | -

Subsystem: Benzoate degradation